Pseudomonas putida KT2440 (brsynth/rptools): kegg:Vitamin B6 metabolism
Organism: Pseudomonas putida KT2440
7 reactions and 6 genes.

reaction | equation | compartment | EC | gene rule | PMID
R40B2620 | H2O + pyridoxine 5'-phosphate(2-) → pyridoxine + phosphate | cytoplasm | 3.1.3.74 | PDXY_PSEPK | -
R9A4262A | O2 + pyridoxine 5'-phosphate(2-) → pyridoxal 5'-phosphate + H2O2 | cytoplasm | 1.4.3.5 | PDXH_PSEPK | -
R266F0806 | pyridoxal 5'-phosphate + H2O → pyridoxal + phosphate | cytoplasm | 3.1.3.74 | PDXY_PSEPK | -
RE9474F1A | 2 H(+) + NADH + 4-phospho-D-erythronate ⇌ H2O + D-erythrose 4-phosphate + NAD(+) | cytoplasm | 1.2.1.72 | Q88D63_PSEPK | -
RCB88A99D | 4-phospho-D-erythronate + NAD(+) ⇌ H(+) + NADH + (R)-3-hydroxy-2-oxo-4-phosphonooxybutanoate | cytoplasm | 1.1.1.290 | PDXB_PSEPK | -
RB62274B5 | (R)-3-hydroxy-2-oxo-4-phosphonooxybutanoate + L-glutamate ⇌ 2-oxoglutarate + 4-(phosphonooxy)-L-threonine | cytoplasm | 2.6.1.52 | SERC_PSEPK | -
R9EABBC0D | H2O + 4-(phosphonooxy)-L-threonine → 4-hydroxy-L-threonine + phosphate | cytoplasm | 4.2.3.1 | Q88MU7_PSEPK | -

Genes: PDXY_PSEPK, PDXH_PSEPK, Q88MU7_PSEPK, SERC_PSEPK, PDXB_PSEPK, Q88D63_PSEPK